Galactose metabolism in Crinalium epipsammum PCC 9333
Subsystem of KBase model GCF_000317495.1, a genome-scale metabolic model of Crinalium epipsammum PCC 9333. It holds 5 reactions and 12 genes.
The model file names no subsystems; reactions are grouped by the subsystem or pathway that their identifiers have in BiGG, VMH, KEGG or MetaCyc, so a group may be only a fragment of its pathway.

1. ATP:D-tagatose-6-phosphate 1-phosphotransferase (rxn02314_c0), EC 2.7.1.11, 2.7.1.144, 2.7.1.56
   ATP + D-Tagatose 6-phosphate ⇌ ADP + H+ + D-Tagatose 1,6-biphosphate  (cytosol)
   Genes: CRI9333_RS17660

2. UDPglucose 4-epimerase (rxn00214_c0), EC 5.1.3.2
   UDP-glucose ⇌ UDP-galactose  (cytosol)
   Genes: CRI9333_RS16650 and CRI9333_RS13580 and CRI9333_RS23880 and CRI9333_RS02395 and CRI9333_RS17295 and CRI9333_RS14890 and CRI9333_RS17090 and CRI9333_RS16635

3. UDP-D-galactopyranose furanomutase (rxn00358_c0), EC 5.4.99.9
   UDP-galactose ⇌ UDP-D-galacto-1,4-furanose  (cytosol)
   Genes: CRI9333_RS17285

4. UTP:alpha-D-galactose-1-phosphate uridylyltransferase (rxn00355_c0), EC 2.7.7.10
   UTP + D-Galactose 1-phosphate ⇌ PPi + UDP-galactose  (cytosol)
   Genes: CRI9333_RS17375

5. ATP:D-galactose 1-phosphotransferase (rxn00808_c0), EC 2.7.1.6
   ATP + Galactose ⇌ ADP + H+ + D-Galactose 1-phosphate  (cytosol)
   Genes: CRI9333_RS17355